Drug metabolism in Homo sapiens (part 3 of 4)
Subsystem of blankName (saracardoso/Metabolic_Models), a genome-scale metabolic model of Homo sapiens. It holds 572 reactions and 55 genes.

281. 4HMDGLUCitr (MAR12906)
   4-OH-midazolam-glucuronide [endoplasmic reticulum] -> 4-OH-midazolam-glucuronide [cytosol] Closed in the default model.

282. oxidation of midazolam to 4-OH-midazolam in hepatocytes (MAR12404), EC 1.14.13.-, 1.14.14.1
   H+ + NADPH + O2 + Midazolam -> H2O + NADP+ + 4-OH-midazolam  (endoplasmic reticulum)
   Genes: CYP3A5 or CYP3A4
   Evidence: PMID 8689807, 3196361, 8185679, 18256203, 17635335 Closed in the default model.

283. 4OHMDZitr (MAR12907)
   4-OH-midazolam [endoplasmic reticulum] -> 4-OH-midazolam [cytosol] Closed in the default model.

284. efflux of 4-OH-midazolam into hepatic vein (MAR12405)
   4-OH-midazolam [cytosol] -> 4-OH-midazolam [extracellular]
   Evidence: PMID 18256203, 7199324 Closed in the default model.

285. oxidation of triol metabolite to 3-keto-5,6,-dihydroxy-pravastatin in hepatocytes (MAR12406), EC 1.14.13.-
   H+ + NADPH + O2 + triol metabolite of pravastatin -> 2 H2O + NADP+ + 3-keto-5,6,-dihydroxy-pravastatin  (endoplasmic reticulum)
   Genes: CYP3A4
   Evidence: PMID 9929499, 1680649, 9804052, 11192474 Closed in the default model.

286. 56DHPVSitr (MAR12908)
   3-keto-5,6,-dihydroxy-pravastatin [endoplasmic reticulum] -> 3-keto-5,6,-dihydroxy-pravastatin [cytosol] Closed in the default model.

287. efflux of 3-keto-5,6,-dihydroxy-pravastatin into bile (MAR12407)
   ATP [cytosol] + H2O [cytosol] + 3-keto-5,6,-dihydroxy-pravastatin [cytosol] -> ADP [cytosol] + H+ [cytosol] + Pi [cytosol] + 3-keto-5,6,-dihydroxy-pravastatin [extracellular]
   Genes: ABCC2 or ABCB11 or ABCG2
   Evidence: PMID 16714062, 17177112 Closed in the default model.

288. exit of 3-keto-5,6,-dihydroxy-pravastatin into hepatic vein (MAR12408)
   3-keto-5,6,-dihydroxy-pravastatin [cytosol] -> 3-keto-5,6,-dihydroxy-pravastatin [extracellular]
   Evidence: PMID 1680649, 11192473, 9804052, 16714062, 18563955 Closed in the default model.

289. glucuronidation of 5-hydroxy-fluvastatin (MAR12412)
   UDP-glucuronate + 5-hydroxy-fluvastatin -> H+ + UDP + 5-hydroxy-fluvastatin-glucuronide  (endoplasmic reticulum)
   Evidence: PMID 8104114 Closed in the default model.

290. oxidation of fluvastatin to 5-hydroxy-fluvastatin in hepatocytes (MAR12414), EC 1.14.13.-, 1.14.14.1
   H+ + NADPH + O2 + fluvastatin -> H2O + NADP+ + 5-hydroxy-fluvastatin  (endoplasmic reticulum)
   Genes: CYP2D6 or CYP2C9 or CYP2C8 or CYP3A4
   Evidence: PMID 10064574, 11368292, 8104114, 9804052 Closed in the default model.

291. glucuronidation of 6-hydroxy-fluvastatin (MAR12444)
   UDP-glucuronate + 5-hydroxy-fluvastatin -> H+ + UDP + 6-hydroxy-fluvastatin-glucuronide  (endoplasmic reticulum)
   Evidence: PMID 8104114 Closed in the default model.

292. 5OHFVSitr (MAR12910)
   5-hydroxy-fluvastatin [endoplasmic reticulum] -> 5-hydroxy-fluvastatin [cytosol] Closed in the default model.

293. efflux of 5-hydroxy-fluvastatin into bile for excretion into faeces (MAR12415)
   ATP [cytosol] + H2O [cytosol] + 5-hydroxy-fluvastatin [cytosol] -> ADP [cytosol] + H+ [cytosol] + Pi [cytosol] + 5-hydroxy-fluvastatin [extracellular] Closed in the default model.

294. excretion of 6-alpha-OH-gliclazide into bile (MAR12416)
   ATP [cytosol] + H2O [cytosol] + 6-alpha-OH-gliclazide [cytosol] -> ADP [cytosol] + H+ [cytosol] + Pi [cytosol] + 6-alpha-OH-gliclazide [extracellular]
   Evidence: PMID 1794262 Closed in the default model.

295. oxidation of gliclazide to 6-alpha-OH-gliclazide in hepatocytes (MAR12417)
   H+ + NADPH + O2 + Gliclazide -> H2O + NADP+ + 6-alpha-OH-gliclazide  (endoplasmic reticulum)
   Evidence: PMID 18204476, 1794262, 17517049, 8825191, 3984386 Closed in the default model.

296. 6AHGLZitr (MAR12912)
   6-alpha-OH-gliclazide [endoplasmic reticulum] -> 6-alpha-OH-gliclazide [cytosol] Closed in the default model.

297. excretion of 6-alpha-OH-gliclazide into hepatic vein (MAR12418)
   6-alpha-OH-gliclazide [cytosol] -> 6-alpha-OH-gliclazide [extracellular]
   Evidence: PMID 8825191 Closed in the default model.

298. excretion of 6-beta-OH-gliclazide into bile (MAR12419)
   ATP [cytosol] + H2O [cytosol] + 6-beta-OH-gliclazide [cytosol] -> ADP [cytosol] + H+ [cytosol] + Pi [cytosol] + 6-beta-OH-gliclazide [extracellular]
   Evidence: PMID 1794262 Closed in the default model.

299. excretion of 6-beta-OH-gliclazide-glucuronide into bile (MAR12420)
   ATP [cytosol] + H2O [cytosol] + 6-beta-OH-gliclazide-glucuronide [cytosol] -> ADP [cytosol] + H+ [cytosol] + Pi [cytosol] + 6-beta-OH-gliclazide-glucuronide [extracellular]
   Evidence: PMID 1794262 Closed in the default model.

300. glucuronidation of 6-beta-OH-gliclazide-glucuronide in hepatocytes (MAR12421)
   UDP-glucuronate + 6-beta-OH-gliclazide -> H+ + UDP + 6-beta-OH-gliclazide-glucuronide  (endoplasmic reticulum)
   Evidence: PMID 3984386 Closed in the default model.

301. 6BHGLZGLCitr (MAR12913)
   6-beta-OH-gliclazide-glucuronide [endoplasmic reticulum] -> 6-beta-OH-gliclazide-glucuronide [cytosol] Closed in the default model.

302. excretion of 6-beta-OH-gliclazide-glucuronide into hepatic vein (MAR12422)
   6-beta-OH-gliclazide-glucuronide [cytosol] -> 6-beta-OH-gliclazide-glucuronide [extracellular]
   Evidence: PMID 8825191 Closed in the default model.

303. oxidation of gliclazide to 6-beta-OH-gliclazide in hepatocytes (MAR12423), EC 1.14.13.-, 1.14.14.1
   H+ + NADPH + O2 + Gliclazide -> H2O + NADP+ + 6-beta-OH-gliclazide  (endoplasmic reticulum)
   Genes: CYP2D6 or CYP2C9 or CYP2C8 or CYP2C19
   Evidence: PMID 18204476, 1794262, 17517049, 8825191, 3984386 Closed in the default model.

304. 6BHGLZitr (MAR13013)
   6-beta-OH-gliclazide [endoplasmic reticulum] -> 6-beta-OH-gliclazide [cytosol] Closed in the default model.

305. excretion of 6-beta-OH-gliclazide into hepatic vein (MAR12424)
   6-beta-OH-gliclazide [cytosol] -> 6-beta-OH-gliclazide [extracellular]
   Evidence: PMID 8825191 Closed in the default model.

306. oxidation of 6-exomethylene simvastatin to 6-beta-hydroxy carboxy simvastatin lactone form (MAR12427), EC 1.14.13.-, 1.14.14.1
   NADPH + 2 O2 + 6'-exomethylene-simvastatin-lactone form -> H2O2 + NADP+ + 6'-beta-carboxy-simvastatin-lactone form  (endoplasmic reticulum)
   Genes: CYP2D6 or CYP3A5 or CYP2C8 or CYP3A4
   Evidence: PMID 9321523, 9804052, 1976071, 1971563, 15998357, 9217719, 16388406 Closed in the default model.

307. efflux of 6-epipravastatin into bile (MAR12428)
   ATP [cytosol] + H2O [cytosol] + 6-epipravastatin [cytosol] -> ADP [cytosol] + H+ [cytosol] + Pi [cytosol] + 6-epipravastatin [extracellular]
   Genes: ABCC2 or ABCB11 or ABCG2
   Evidence: PMID 16714062, 17177112 Closed in the default model.

308. uptake of 6-epi-pravastatin by hepatocytes (MAR12431)
   HCO3- [cytosol] + 6-epipravastatin [extracellular] -> HCO3- [extracellular] + 6-epipravastatin [cytosol]
   Genes: SLCO1B1 or SLCO2B1
   Evidence: PMID 17177112 Closed in the default model.

309. 6-epi-pravastatin exit into portal blood (MAR12429)
   6-epipravastatin [cytosol] -> 6-epipravastatin [extracellular]
   Evidence: PMID 11192473 Closed in the default model.

310. isomerization of pravastatin to 6-epi-pravastatin in hepatocytes (MAR12430)
   pravastatin -> 6-epipravastatin  (cytosol)
   Evidence: PMID 9929499, 1680649, 11192473, 9804052 Closed in the default model.

311. oxidation of 6-exomethylene simvastatin to 6-beta-hydroxy methyl simvastatin (MAR12436), EC 1.14.13.-, 1.14.14.1
   H+ + H2O + NADPH + O2 + 6'-exomethylene-simvastatin-lactone form -> H2O2 + NADP+ + 6'-beta-hydroxy-methyl-simvastatin-lactone form  (endoplasmic reticulum)
   Genes: CYP2D6 or CYP3A5 or CYP2C8 or CYP3A4
   Evidence: PMID 9321523, 9804052, 1976071, 1971563, 15998357, 9217719, 16388406 Closed in the default model.

312. conversion of 6-beta-hydroxy simvastatin lactone to acid form (MAR12437), EC 3.1.1.2
   H2O + 6'-beta-hydroxy simvastatin lactone -> H+ + 6'-beta-hydroxy simvastatin acid  (cytosol)
   Genes: PON3
   Evidence: PMID 1976071, 9321523 Closed in the default model.

313. efflux of 6-beta-hydroxy simvastatin acid into bile (MAR12438)
   ATP [cytosol] + H2O [cytosol] + 6'-beta-hydroxy simvastatin acid [cytosol] -> ADP [cytosol] + H+ [cytosol] + Pi [cytosol] + 6'-beta-hydroxy simvastatin acid [extracellular] Closed in the default model.

314. oxidation of simvastatin to 6-beta-hydroxy simvastatin (MAR12439), EC 1.14.13.-, 1.14.14.1
   H+ + NADPH + O2 + simvastatin lactone form -> H2O + NADP+ + 6'-beta-hydroxy simvastatin lactone  (endoplasmic reticulum)
   Genes: CYP2D6 or CYP3A5 or CYP2C8 or CYP3A4
   Evidence: PMID 9321523, 9804052, 1976071, 1971563, 15998357, 9217719, 16388406 Closed in the default model.

315. 6HSMVitr (MAR12918)
   6'-beta-hydroxy simvastatin lactone [endoplasmic reticulum] -> 6'-beta-hydroxy simvastatin lactone [cytosol] Closed in the default model.

316. oxidation of simvastatin to 6-exomethylene lactone form (MAR12443), EC 1.14.13.-, 1.14.14.1
   H+ + NADPH + O2 + simvastatin lactone form -> 2 H2O + NADP+ + 6'-exomethylene-simvastatin-lactone form  (endoplasmic reticulum)
   Genes: CYP2D6 or CYP3A5 or CYP2C8 or CYP3A4
   Evidence: PMID 9321523, 9804052, 1976071, 1971563, 15998357, 9217719, 16388406 Closed in the default model.

317. oxidation of fluvastatin to 6-hydroxy-fluvastatin in hepatocytes (MAR12446), EC 1.14.13.-
   H+ + NADPH + O2 + fluvastatin -> H2O + NADP+ + 6-hydroxy-fluvastatin  (endoplasmic reticulum)
   Genes: CYP2C9
   Evidence: PMID 10064574, 11368292, 8104114, 9804052 Closed in the default model.

318. excretion of 7-alpha-OH-gliclazide into bile (MAR12448)
   ATP [cytosol] + H2O [cytosol] + 7-alpha-OH-gliclazide [cytosol] -> ADP [cytosol] + H+ [cytosol] + Pi [cytosol] + 7-alpha-OH-gliclazide [extracellular]
   Evidence: PMID 1794262 Closed in the default model.

319. oxidation of gliclazide to 7-alpha-OH-gliclazide in hepatocytes (MAR12449)
   H+ + NADPH + O2 + Gliclazide -> H2O + NADP+ + 7-alpha-OH-gliclazide  (endoplasmic reticulum)
   Evidence: PMID 18204476, 1794262, 17517049, 8825191, 3984386 Closed in the default model.

320. 7AHGLZitr (MAR12923)
   7-alpha-OH-gliclazide [endoplasmic reticulum] -> 7-alpha-OH-gliclazide [cytosol] Closed in the default model.

321. excretion of 7-alpha-OH-gliclazide into hepatic vein (MAR12450)
   7-alpha-OH-gliclazide [cytosol] -> 7-alpha-OH-gliclazide [extracellular]
   Evidence: PMID 8825191 Closed in the default model.

322. excretion of 7-beta-OH-gliclazide into bile (MAR12451)
   ATP [cytosol] + H2O [cytosol] + 7-beta-OH-gliclazide [cytosol] -> ADP [cytosol] + H+ [cytosol] + Pi [cytosol] + 7-beta-OH-gliclazide [extracellular]
   Evidence: PMID 1794262 Closed in the default model.

323. excretion of 7-beta-OH-gliclazide-glucuronide into bile (MAR12452)
   ATP [cytosol] + H2O [cytosol] + 7-beta-OH-gliclazide-glucuronide [cytosol] -> ADP [cytosol] + H+ [cytosol] + Pi [cytosol] + 7-beta-OH-gliclazide-glucuronide [extracellular]
   Evidence: PMID 1794262 Closed in the default model.

324. glucuronidation of 7-beta-OH-gliclazide-glucuronide in hepatocytes (MAR12453)
   UDP-glucuronate + 7-beta-OH-gliclazide -> H+ + UDP + 7-beta-OH-gliclazide-glucuronide  (endoplasmic reticulum)
   Evidence: PMID 3984386 Closed in the default model.

325. 7BHGLZGLCitr (MAR12924)
   7-beta-OH-gliclazide-glucuronide [endoplasmic reticulum] -> 7-beta-OH-gliclazide-glucuronide [cytosol] Closed in the default model.

326. excretion of 7-beta-OH-gliclazide-glucuronide into hepatic vein (MAR12454)
   7-beta-OH-gliclazide-glucuronide [cytosol] -> 7-beta-OH-gliclazide-glucuronide [extracellular]
   Evidence: PMID 8825191 Closed in the default model.

327. oxidation of gliclazide to 7-beta-OH-gliclazide in hepatocytes (MAR12455), EC 1.14.13.-, 1.14.14.1
   H+ + NADPH + O2 + Gliclazide -> H2O + NADP+ + 7-beta-OH-gliclazide  (endoplasmic reticulum)
   Genes: CYP2C9 or CYP2C8 or CYP2C19
   Evidence: PMID 18204476, 1794262, 17517049, 8825191, 3984386 Closed in the default model.

328. 7BHGLZitr (MAR13014)
   7-beta-OH-gliclazide [endoplasmic reticulum] -> 7-beta-OH-gliclazide [cytosol] Closed in the default model.

329. excretion of 7-beta-OH-gliclazide into hepatic vein (MAR12456)
   7-beta-OH-gliclazide [cytosol] -> 7-beta-OH-gliclazide [extracellular]
   Evidence: PMID 8825191 Closed in the default model.

330. efflux of acetaminophen by P-gp from the enterocytes into lumen (MAR12461), EC 3.6.3.44
   ATP [cytosol] + H2O [cytosol] + acetaminophen/paracetamol [cytosol] -> ADP [cytosol] + H+ [cytosol] + Pi [cytosol] + acetaminophen/paracetamol [extracellular]
   Genes: ABCB1
   Evidence: PMID 16930294, 20955690

331. uptake of acetaminophen by enterocytes (MAR12469)
   acetaminophen/paracetamol [extracellular] <-> acetaminophen/paracetamol [cytosol]
   Evidence: PMID 8165189, 34689

332. ACMPitr (MAR12926)
   acetaminophen/paracetamol [cytosol] <-> acetaminophen/paracetamol [endoplasmic reticulum]

333. glucuronidation of acetaminophen in hepatocytes (MAR12462), EC 2.4.1.17
   UDP-glucuronate + acetaminophen/paracetamol -> H+ + UDP + Acetaminophen glucuronide  (endoplasmic reticulum)
   Genes: UGT1A6 or UGT1A9 or UGT1A1
   Evidence: PMID 11714888, 11215692 Closed in the default model.

334. ACMPGLUitr (MAR12927)
   Acetaminophen glucuronide [endoplasmic reticulum] -> Acetaminophen glucuronide [cytosol] Closed in the default model.

335. efflux of acetaminophen-glucuronide-conjugate from enterocytes into portal blood (MAR12466)
   ATP [cytosol] + H2O [cytosol] + Acetaminophen glucuronide [cytosol] -> ADP [cytosol] + H+ [cytosol] + Pi [cytosol] + Acetaminophen glucuronide [extracellular]
   Genes: ABCC3 Closed in the default model.

336. uptake of acetaminophen-glucuronide-conjugate by the hepatocytes (MAR12467)
   ATP [cytosol] + H2O [cytosol] + Acetaminophen glucuronide [extracellular] -> ADP [cytosol] + H+ [cytosol] + Pi [cytosol] + Acetaminophen glucuronide [cytosol]
   Genes: ABCC3 Closed in the default model.

337. NAPQIhr (MAR13001)
   H+ + NADPH + O2 + acetaminophen/paracetamol -> 2 H2O + NADP+ + NAPQI  (endoplasmic reticulum) Closed in the default model.

338. TMACMPhr (MAR12996)
   5 H+ + 6 NADPH + O2 + SAM + NAPQI + PAPS -> 5 H2O + 6 NADP+ + SAH + thiomethyl-conjugate-acetaminophen + PAP  (endoplasmic reticulum) Closed in the default model.

339. PAPitr (MAR13006)
   PAP [endoplasmic reticulum] -> PAP [cytosol] Closed in the default model.

340. glucuronidation of thiomethyl-acetaminophen conjugate in hepatocytes (MAR12732)
   UDP-glucuronate + thiomethyl-conjugate-acetaminophen -> H+ + UDP + glucuronide-thiomethyl-acetaminophen conjugate  (endoplasmic reticulum)
   Evidence: PMID 1026559 Closed in the default model.

341. formation of thiomethyl-sulphoxide-conjugate of acetaminophen in hepatocytes (MAR12856)
   H+ + NADPH + O2 + thiomethyl-conjugate-acetaminophen -> H2O + NADP+ + thiomethyl-sulphoxide-conjugate-acetaminophen  (endoplasmic reticulum)
   Evidence: PMID 11215692 Closed in the default model.

342. glucuronidation of thiomethyl-sulphoxide-conjugate of acetaminophen in hepatocytes (MAR12873)
   UDP-glucuronate + thiomethyl-sulphoxide-conjugate-acetaminophen -> H+ + UDP + thiomethyl-sulphoxide-acetaminophen-glucuronide  (endoplasmic reticulum)
   Evidence: PMID 1026559 Closed in the default model.

343. THSACMPitr (MAR12983)
   thiomethyl-sulphoxide-conjugate-acetaminophen [endoplasmic reticulum] -> thiomethyl-sulphoxide-conjugate-acetaminophen [cytosol] Closed in the default model.

344. TMACMPitr (MAR12985)
   thiomethyl-conjugate-acetaminophen [endoplasmic reticulum] -> thiomethyl-conjugate-acetaminophen [cytosol] Closed in the default model.

345. uptake of acetaminophen by the hepatocytes (MAR12470)
   ATP [cytosol] + H2O [cytosol] + acetaminophen/paracetamol [extracellular] -> ADP [cytosol] + H+ [cytosol] + Pi [cytosol] + acetaminophen/paracetamol [cytosol]
   Genes: ABCC3 Closed in the default model.

346. uptake of acetaminophen-glutathione-conjugate into the enterocytes (MAR12463)
   acetaminophen-glutathione-conjugate [extracellular] -> acetaminophen-glutathione-conjugate [cytosol]
   Evidence: PMID 533560 Closed in the default model.

347. efflux of acetaminophen-glutathione-conjugate from enterocytes into portal blood (MAR12464)
   ATP [cytosol] + H2O [cytosol] + acetaminophen-glutathione-conjugate [cytosol] -> ADP [cytosol] + H+ [cytosol] + Pi [cytosol] + acetaminophen-glutathione-conjugate [extracellular]
   Genes: ABCC3 Closed in the default model.

348. uptake of acetaminophen-glutathione-conjugate by the hepatocytes (MAR12465)
   ATP [cytosol] + H2O [cytosol] + acetaminophen-glutathione-conjugate [extracellular] -> ADP [cytosol] + H+ [cytosol] + Pi [cytosol] + acetaminophen-glutathione-conjugate [cytosol]
   Genes: ABCC3 Closed in the default model.

349. ACMPGLUTitr (MAR13000)
   acetaminophen-glutathione-conjugate [cytosol] -> acetaminophen-glutathione-conjugate [endoplasmic reticulum] Closed in the default model.

350. ACMPGLUTTRsc (MAR12993)
   acetaminophen-glutathione-conjugate -> glutamate + cysteine-conjugate-acetaminophen + glycine  (endoplasmic reticulum) Closed in the default model.

351. GLYitr (MAR13004)
   glycine [endoplasmic reticulum] -> glycine [cytosol] Closed in the default model.

352. CYSACMPitr (MAR12998)
   cysteine-conjugate-acetaminophen [endoplasmic reticulum] -> cysteine-conjugate-acetaminophen [cytosol] Closed in the default model.

353. acetylation of cysteine-conjugate-acetaminophen in hepatocytes (MAR12559)
   acetyl-CoA + cysteine-conjugate-acetaminophen -> CoA + H+ + acetaminophen-mercapturate-conjugate/N-acetyl-cysteine-acetaminophen  (cytosol)
   Evidence: PMID 11215692 Closed in the default model.

354. efflux of acetaminophen-mercapturate-conjugate from enterocytes into portal blood (MAR12787)
   ATP [cytosol] + H2O [cytosol] + acetaminophen-mercapturate-conjugate/N-acetyl-cysteine-acetaminophen [cytosol] -> ADP [cytosol] + H+ [cytosol] + Pi [cytosol] + acetaminophen-mercapturate-conjugate/N-acetyl-cysteine-acetaminophen [extracellular]
   Genes: ABCC3 Closed in the default model.

355. uptake of acetaminophen-mercapturate-conjugate by the hepatocytes (MAR12788)
   ATP [cytosol] + H2O [cytosol] + acetaminophen-mercapturate-conjugate/N-acetyl-cysteine-acetaminophen [extracellular] -> ADP [cytosol] + H+ [cytosol] + Pi [cytosol] + acetaminophen-mercapturate-conjugate/N-acetyl-cysteine-acetaminophen [cytosol]
   Genes: ABCC3 Closed in the default model.

356. efflux of cysteine-conjugate-acetaminophen into hepatic vein (MAR12560)
   ATP [cytosol] + H2O [cytosol] + cysteine-conjugate-acetaminophen [cytosol] -> ADP [cytosol] + H+ [cytosol] + Pi [cytosol] + cysteine-conjugate-acetaminophen [extracellular]
   Evidence: PMID 1026559, 11215692 Closed in the default model.

357. alternative pathway for formation of AM19 from AM1 in hepatocytes (MAR12474), EC 1.14.13.-, 1.14.14.1
   H+ + NADPH + O2 + AM1 (cyclosporine) -> H2O + NADP+ + AM19 (cyclosporine)  (endoplasmic reticulum)
   Genes: CYP3A5 or CYP3A4
   Evidence: PMID 8595701 Closed in the default model.

358. AM19CSitr (MAR12928)
   AM19 (cyclosporine) [endoplasmic reticulum] -> AM19 (cyclosporine) [cytosol] Closed in the default model.

359. efflux of AM19-cyclosporine into bile (MAR12476)
   ATP [cytosol] + H2O [cytosol] + AM19 (cyclosporine) [cytosol] -> ADP [cytosol] + H+ [cytosol] + Pi [cytosol] + AM19 (cyclosporine) [extracellular]
   Evidence: PMID 8361996, 8595701, 3276417, 1788988 Closed in the default model.

360. efflux of AM19-cyclosporine into hepatic vein (MAR12524)
   AM19 (cyclosporine) [cytosol] -> AM19 (cyclosporine) [extracellular]
   Evidence: PMID 8361996, 8595701, 3276417, 1788988 Closed in the default model.

361. oxidation of AM9 to AM19 (cyclosporine) in hepatocytes (MAR12475)
   H+ + NADPH + O2 + AM9 (cyclosporine) -> H2O + NADP+ + AM19 (cyclosporine)  (endoplasmic reticulum)
   Evidence: PMID 8361996, 2568911, 10503812 Closed in the default model.

362. demethylation of AM1A to AM1A4N in hepatocytes (MAR12477)
   H+ + SAH + AM1A (cyclosporine) -> SAM + AM1A4N (cyclosporine)  (cytosol)
   Evidence: PMID 8361996, 2568911, 10503812 Closed in the default model.

363. efflux of AM1A4N-cyclosporine into bile (MAR12478)
   ATP [cytosol] + H2O [cytosol] + AM1A4N (cyclosporine) [cytosol] -> ADP [cytosol] + H+ [cytosol] + Pi [cytosol] + AM1A4N (cyclosporine) [extracellular]
   Evidence: PMID 1788988, 8361996, 8595701, 3276417 Closed in the default model.

364. oxidation of AM1c to AM1Ac in hepatocytes (alternative mechanism) (MAR12479)
   O2 + AM1c (cyclosporine) -> H+ + H2O + AM1Ac (cyclosporine)  (endoplasmic reticulum)
   Evidence: PMID 8595701, 8361996 Closed in the default model.

365. formation of AM1A-cyclosporine in hepatocytes (MAR12481)
   NADPH + O2 + AM1AL (cyclosporine) -> H2O + NADP+ + AM1A (cyclosporine)  (endoplasmic reticulum)
   Evidence: PMID 8361996, 2568911, 10503812 Closed in the default model.

366. AM1ACSitr (MAR12930)
   AM1A (cyclosporine) [endoplasmic reticulum] -> AM1A (cyclosporine) [cytosol] Closed in the default model.

367. efflux of AM1A-cyclosporine into bile (MAR12482)
   ATP [cytosol] + H2O [cytosol] + AM1A (cyclosporine) [cytosol] -> ADP [cytosol] + H+ [cytosol] + Pi [cytosol] + AM1A (cyclosporine) [extracellular]
   Evidence: PMID 8361996, 8595701, 3276417, 1788988 Closed in the default model.

368. efflux of AM1A (cyclosporine) into portal blood (MAR12483)
   AM1A (cyclosporine) [cytosol] -> AM1A (cyclosporine) [extracellular]
   Evidence: PMID 8849485, 1389941, 8361996, 8595701 Closed in the default model.

369. formation of AM1AL-cyclosporine in hepatocytes (MAR12484)
   NADP+ + AM1 (cyclosporine) -> H+ + NADPH + AM1AL (cyclosporine)  (cytosol)
   Evidence: PMID 8361996, 2568911, 10503812 Closed in the default model.

370. efflux of AM1AL-cyclosporine into bile (MAR12485)
   ATP [cytosol] + H2O [cytosol] + AM1AL (cyclosporine) [cytosol] -> ADP [cytosol] + H+ [cytosol] + Pi [cytosol] + AM1AL (cyclosporine) [extracellular]
   Evidence: PMID 1788988, 8361996, 8595701, 3276417 Closed in the default model.

371. efflux of AM1AL (cyclosporine) into portal blood (MAR12486)
   AM1AL (cyclosporine) [cytosol] -> AM1AL (cyclosporine) [extracellular]
   Evidence: PMID 8849485, 1389941, 8361996, 8595701 Closed in the default model.

372. AM1ALCSitr (MAR12931)
   AM1AL (cyclosporine) [cytosol] -> AM1AL (cyclosporine) [endoplasmic reticulum] Closed in the default model.

373. demethylation of AM1c9 to AM1c4N9 in hepatocytes (alternative mechanism) (MAR12487)
   H+ + SAH + AM1c9 (cyclosporine) -> SAM + AM1c4N9 (cyclosporine)  (cytosol)
   Evidence: PMID 8595701, 8361996 Closed in the default model.

374. efflux of AM1c4N9-cyclosporine into bile (MAR12488)
   ATP [cytosol] + H2O [cytosol] + AM1c4N9 (cyclosporine) [cytosol] -> ADP [cytosol] + H+ [cytosol] + Pi [cytosol] + AM1c4N9 (cyclosporine) [extracellular]
   Evidence: PMID 1788988, 8361996, 8595701, 3276417 Closed in the default model.

375. oxidation of AM1c to AM1c9 in hepatocytes (alternative mechanism) (MAR12489)
   H+ + NADPH + O2 + AM1c (cyclosporine) -> H2O + NADP+ + AM1c9 (cyclosporine)  (endoplasmic reticulum)
   Evidence: PMID 8595701, 8361996 Closed in the default model.

376. AM1C9CSitr (MAR12932)
   AM1c9 (cyclosporine) [endoplasmic reticulum] -> AM1c9 (cyclosporine) [cytosol] Closed in the default model.

377. efflux of AM1c9-cyclosporine into bile (MAR12490)
   ATP [cytosol] + H2O [cytosol] + AM1c9 (cyclosporine) [cytosol] -> ADP [cytosol] + H+ [cytosol] + Pi [cytosol] + AM1c9 (cyclosporine) [extracellular]
   Evidence: PMID 8361996, 8595701, 3276417, 1788988 Closed in the default model.

378. efflux of AM1c9-cyclosporine into hepatic vein (MAR12491)
   AM1c9 (cyclosporine) [cytosol] -> AM1c9 (cyclosporine) [extracellular]
   Evidence: PMID 8361996, 8595701, 3276417, 1788988 Closed in the default model.

379. oxidation of cyclosporine to AM1c in hepatocytes (MAR12492)
   H+ + NADPH + O2 + cyclosporine -> H2O + NADP+ + AM1c (cyclosporine)  (endoplasmic reticulum)
   Evidence: PMID 8361996, 2568911, 10503812 Closed in the default model.

380. glucuronidation of AM1c in hepatocytes (MAR12495)
   UDP-glucuronate + AM1c (cyclosporine) -> H+ + UDP + AM1c-glucuronide (cyclosporine)  (endoplasmic reticulum)
   Evidence: PMID 8361996 Closed in the default model.

381. AM1CCSitr (MAR13015)
   AM1c (cyclosporine) [endoplasmic reticulum] -> AM1c (cyclosporine) [cytosol] Closed in the default model.

382. efflux of AM1c-cyclosporine into bile (MAR12493)
   ATP [cytosol] + H2O [cytosol] + AM1c (cyclosporine) [cytosol] -> ADP [cytosol] + H+ [cytosol] + Pi [cytosol] + AM1c (cyclosporine) [extracellular]
   Evidence: PMID 8361996, 8595701, 3276417, 1788988 Closed in the default model.

383. efflux of AM1c-cyclosporine into hepatic vein (MAR12494)
   AM1c (cyclosporine) [cytosol] -> AM1c (cyclosporine) [extracellular]
   Evidence: PMID 8361996, 8595701, 3276417, 1788988 Closed in the default model.

384. oxidation of cyclosporine to AM1 in hepatocytes (MAR12497), EC 1.14.13.-, 1.14.14.1
   H+ + NADPH + O2 + cyclosporine -> H2O + NADP+ + AM1 (cyclosporine)  (endoplasmic reticulum)
   Genes: CYP3A5 or CYP3A4
   Evidence: PMID 8361996, 2568911, 10503812 Closed in the default model.

385. AM1CSAitr (MAR13024)
   AM1 (cyclosporine) [endoplasmic reticulum] -> AM1 (cyclosporine) [cytosol] Closed in the default model.

386. efflux of AM1 (cyclosporine) into portal blood (MAR12498)
   AM1 (cyclosporine) [cytosol] -> AM1 (cyclosporine) [extracellular]
   Evidence: PMID 8849485, 1389941, 8361996, 8595701 Closed in the default model.

387. efflux of AM1-cyclosporine into bile (MAR12525)
   ATP [cytosol] + H2O [cytosol] + AM1 (cyclosporine) [cytosol] -> ADP [cytosol] + H+ [cytosol] + Pi [cytosol] + AM1 (cyclosporine) [extracellular]
   Evidence: PMID 8361996, 8595701, 3276417, 1788988 Closed in the default model.

388. demethylation of AM9 to AM4N9 in hepatocytes (MAR12499)
   H+ + SAH + AM9 (cyclosporine) -> SAM + AM4N9 (cyclosporine)  (cytosol)
   Evidence: PMID 8361996, 2568911, 10503812 Closed in the default model.

389. efflux of AM4N9-cyclosporine into hepatic vein (MAR12501)
   AM4N9 (cyclosporine) [cytosol] -> AM4N9 (cyclosporine) [extracellular]
   Evidence: PMID 8361996, 8595701, 3276417, 1788988 Closed in the default model.

390. efflux of AM4N9-cyclosporine into bile (MAR12502)
   ATP [cytosol] + H2O [cytosol] + AM4N9 (cyclosporine) [cytosol] -> ADP [cytosol] + H+ [cytosol] + Pi [cytosol] + AM4N9 (cyclosporine) [extracellular]
   Evidence: PMID 8361996, 8595701, 3276417, 1788988 Closed in the default model.

391. oxidation of AM4N to AM4N9 in hepatocytes (MAR12500)
   H+ + NADPH + O2 + AM4N (cyclosporine) -> H2O + NADP+ + AM4N9 (cyclosporine)  (endoplasmic reticulum)
   Evidence: PMID 8361996, 2568911, 10503812 Closed in the default model.

392. AM4N9CSitr (MAR12934)
   AM4N9 (cyclosporine) [endoplasmic reticulum] -> AM4N9 (cyclosporine) [cytosol] Closed in the default model.

393. demethylation of cyclosporine to AM4N in hepatocytes (MAR12503)
   H+ + SAH + cyclosporine -> SAM + AM4N (cyclosporine)  (cytosol)
   Evidence: PMID 8361996, 2568911, 10503812 Closed in the default model.

394. efflux of AM4N-cyclosporine into bile (MAR12504)
   ATP [cytosol] + H2O [cytosol] + AM4N (cyclosporine) [cytosol] -> ADP [cytosol] + H+ [cytosol] + Pi [cytosol] + AM4N (cyclosporine) [extracellular]
   Evidence: PMID 8361996, 8595701, 3276417, 1788988 Closed in the default model.

395. efflux of AM4N (cyclosporine) into portal blood (MAR12505)
   AM4N (cyclosporine) [cytosol] -> AM4N (cyclosporine) [extracellular]
   Evidence: PMID 8849485, 1389941, 8361996, 8595701 Closed in the default model.

396. AM4NCSitr (MAR12935)
   AM4N (cyclosporine) [cytosol] -> AM4N (cyclosporine) [endoplasmic reticulum] Closed in the default model.

397. oxidation of cyclosporine to AM9 in hepatocytes (MAR12506), EC 1.14.13.-, 1.14.14.1
   H+ + NADPH + O2 + cyclosporine -> H2O + NADP+ + AM9 (cyclosporine)  (endoplasmic reticulum)
   Genes: CYP3A5 or CYP3A4
   Evidence: PMID 8361996, 2568911, 10503812 Closed in the default model.

398. AM9CSAitr (MAR13025)
   AM9 (cyclosporine) [endoplasmic reticulum] -> AM9 (cyclosporine) [cytosol] Closed in the default model.

399. efflux of AM9-cyclosporine into bile (MAR12507)
   ATP [cytosol] + H2O [cytosol] + AM9 (cyclosporine) [cytosol] -> ADP [cytosol] + H+ [cytosol] + Pi [cytosol] + AM9 (cyclosporine) [extracellular]
   Evidence: PMID 8361996, 8595701, 3276417, 1788988 Closed in the default model.

400. efflux of AM9 (cyclosporine) into portal blood (MAR12508)
   AM9 (cyclosporine) [cytosol] -> AM9 (cyclosporine) [extracellular]
   Evidence: PMID 8849485, 1389941, 8361996, 8595701 Closed in the default model.

401. uptake of atorvastatin by enterocytes by MCT1 (MAR12509)
   H+ [extracellular] + atorvastatin-acid [extracellular] <-> H+ [cytosol] + atorvastatin-acid [cytosol]
   Genes: SLC16A1
   Evidence: PMID 10751037, 14695265, 9639576

402. efflux of atorvastatin acid by P-gp from the enterocytes into lumen (MAR12514), EC 3.6.3.44
   ATP [cytosol] + H2O [cytosol] + atorvastatin-acid [cytosol] -> ADP [cytosol] + H+ [cytosol] + Pi [cytosol] + atorvastatin-acid [extracellular]
   Genes: ABCB1
   Evidence: PMID 10751037, 15616150

403. uptake of atorvastatin by enterocytes (MAR12510)
   HCO3- [cytosol] + atorvastatin-acid [extracellular] -> HCO3- [extracellular] + atorvastatin-acid [cytosol]
   Genes: SLCO2B1 Closed in the default model.

404. lactonization of atorvastatin in hepatocytes (MAR12520)
   ATP + atorvastatin-acid -> AMP + PPi + atorvastatin-lactone  (cytosol)
   Evidence: PMID 11038166, 14531725, 11950779 Closed in the default model.

405. conversion of lactone to acid form of atorvastatin in hepatocytes (MAR12511), EC 3.1.1.2
   H2O + atorvastatin-lactone -> H+ + atorvastatin-acid  (cytosol)
   Genes: PON3
   Evidence: PMID 11038166, 14531725, 11950779 Closed in the default model.

406. ATVACIDitr (MAR13009)
   atorvastatin-acid [cytosol] -> atorvastatin-acid [endoplasmic reticulum] Closed in the default model.

407. glucuronidation of atorvastatin to atorvastatin acyl glucuronide (G2) in hepatocytes (MAR12515), EC 2.4.1.17
   UDP-glucuronate + atorvastatin-acid -> UDP + atorvastatin-acyl-glucuronide / G2  (endoplasmic reticulum)
   Genes: UGT2B7 or UGT1A1 or UGT1A8 or UGT1A3 or UGT1A4
   Evidence: PMID 17470524 Closed in the default model.

408. spontaneous conversion of glucuronide (G2) to lactone form of atorvastatin (MAR12519)
   atorvastatin-acyl-glucuronide / G2 -> glucuronate + atorvastatin-lactone  (endoplasmic reticulum)
   Evidence: PMID 17470524 Closed in the default model.

409. glucuronidation of atorvastatin lactone to atorvastain lactone ether glucuronide (G3) in hepatocytes (MAR12517), EC 2.4.1.17
   UDP-glucuronate + atorvastatin-lactone -> H+ + UDP + atorvastatin-lactone-ether-glucuronide / G3  (endoplasmic reticulum)
   Genes: UGT2B7 or UGT1A1 or UGT1A8 or UGT1A3 or UGT1A4
   Evidence: PMID 17470524 Closed in the default model.

410. spontaneous conversion of atorvastain lactone ether glucuronide (G3) to atorvastatin-lactone in hepatocytes (MAR12521)
   H2O + atorvastatin-lactone-ether-glucuronide / G3 -> glucuronate + atorvastatin-lactone  (endoplasmic reticulum)
   Evidence: PMID 17470524 Closed in the default model.

411. glucuronidation of atorvastatin to atorvastatin ether glucuronide (G1) in hepatocytes (MAR12516), EC 2.4.1.17
   2 UDP-glucuronate + atorvastatin-acid -> 2 H+ + 2 UDP + atorvastatin-ether-glucuronide -G1  (endoplasmic reticulum)
   Genes: UGT1A9 or UGT1A3 or UGT1A4
   Evidence: PMID 17470524 Closed in the default model.

412. spontaneous conversion of atorvastatin ether glucuronide (G1) to atorvastatin-acid (MAR12512)
   2 H2O + atorvastatin-ether-glucuronide -G1 -> 2 glucuronate + atorvastatin-acid  (endoplasmic reticulum)
   Evidence: PMID 17470524 Closed in the default model.

413. passive diffusion of atorvastatin lactone into hepatocytes (MAR12522)
   atorvastatin-lactone [extracellular] <-> atorvastatin-lactone [cytosol]
   Evidence: PMID 21710988, 14531725

414. efflux of atorvastatin lactone by P-gp from the enterocytes into lumen (MAR12523), EC 3.6.3.44
   ATP [cytosol] + H2O [cytosol] + atorvastatin-lactone [cytosol] -> ADP [cytosol] + H+ [cytosol] + Pi [cytosol] + atorvastatin-lactone [extracellular]
   Genes: ABCB1
   Evidence: PMID 15616150

415. uptake of atorvastatin-lactone into hepatocytes (MAR12518)
   HCO3- [cytosol] + atorvastatin-lactone [extracellular] -> HCO3- [extracellular] + atorvastatin-lactone [cytosol]
   Genes: SLCO1B1 or SLCO2B1 Closed in the default model.

416. ATVLACitr (MAR13010)
   atorvastatin-lactone [cytosol] -> atorvastatin-lactone [endoplasmic reticulum] Closed in the default model.

417. passive diffusion of atorvastatin into enterocytes (MAR12513)
   atorvastatin-acid [extracellular] -> atorvastatin-acid [cytosol]
   Evidence: PMID 21710988, 14531725 Closed in the default model.

418. excretion of carboxy-gliclazide into bile (MAR12530)
   ATP [cytosol] + H2O [cytosol] + carboxy-gliclazide [cytosol] -> ADP [cytosol] + H+ [cytosol] + Pi [cytosol] + carboxy-gliclazide [extracellular]
   Evidence: PMID 1794262 Closed in the default model.

419. oxidation of methyl-hydroxy-gliclazide to carboxy-gliclazide in hepatocytes (MAR12531)
   O2 + Methyl-hydroxy-gliclazide -> H+ + H2O + carboxy-gliclazide  (endoplasmic reticulum)
   Evidence: PMID 18204476, 1794262, 17517049, 8825191, 3984386 Closed in the default model.

420. CRGLZitr (MAR12938)
   carboxy-gliclazide [endoplasmic reticulum] -> carboxy-gliclazide [cytosol] Closed in the default model.

421. excretion of carboxy-gliclazide into hepatic vein (MAR12532)
   carboxy-gliclazide [cytosol] -> carboxy-gliclazide [extracellular]
   Evidence: PMID 8825191 Closed in the default model.

422. hydroxylation of cerivastatin-M1 to M24 in hepatocytes (MAR12533), EC 1.14.14.1, 1.14.13.-
   H+ + NADPH + O2 + cerivastatin-M1 -> H2O + NADP+ + cerivastatin-M24  (endoplasmic reticulum)
   Genes: CYP2C8 or CYP3A4
   Evidence: PMID 10976657, 12433802, 9172950, 10976657, 20739906, 9804052, 11129127 Closed in the default model.